One subsystem of allOutput (diCenzo-GC/S_meliloti_pSymA_swapping), a genome-scale metabolic model of an organism or community that the file does not name: 6 reactions and 8 genes.
The model file names no subsystems; reactions are grouped by the subsystem or pathway that their identifiers have in BiGG, VMH, KEGG or MetaCyc, so a group may be only a fragment of its pathway.

reaction | equation | compartment | EC | gene rule | PMID
Propinol adenylate:CoA ligase (AMP-forming) | CoA + Propionyladenylate => AMP + Propionyl-CoA | cytosol | 6.2.1.1, 6.2.1.17 | Annotated_BL225C.CDS.10228 or Annotated_BL225C.CDS.10230 or Annotated_BL225C.CDS.9594 | -
Propanoate:CoA ligase (ADP-forming) | CoA + ATP + Propionate <=> Phosphate + ADP + Propionyl-CoA | cytosol | 6.2.1.13 | Annotated_BL225C.CDS.10228 or Annotated_BL225C.CDS.10230 or Annotated_BL225C.CDS.9594 | -
acetyl-CoA:phosphate acetyltransferase | H+ + Phosphate + Propionyl-CoA <=> CoA + Propionyl phosphate | cytosol | 2.3.1.-, 2.3.1.222, 2.3.1.8 | Annotated_BL225C.CDS.12426 or (Annotated_BL225C.CDS.11280) | -
ATP:acetate phosphotransferase | H+ + ATP + Propionate <=> ADP + Propionyl phosphate | cytosol | 2.7.2.1, 2.7.2.15 | Annotated_BL225C.CDS.12540 or (Annotated_BL225C.CDS.11281) | -
Glycerone-phosphate phospho-lyase | Glycerone-phosphate => H+ + Phosphate + 2-Oxopropanal | cytosol | 4.2.3.3 | Annotated_BL225C.CDS.10402 | -
Propanoate:CoA ligase (AMP-forming) | PPi + Propionyladenylate => H+ + ATP + Propionate | cytosol | 6.2.1.1, 6.2.1.17 | Annotated_BL225C.CDS.10228 or Annotated_BL225C.CDS.10230 or Annotated_BL225C.CDS.9594 | -

Genes: Annotated_BL225C.CDS.10228, Annotated_BL225C.CDS.10230, Annotated_BL225C.CDS.9594, Annotated_BL225C.CDS.12426, Annotated_BL225C.CDS.11280, Annotated_BL225C.CDS.10402, Annotated_BL225C.CDS.12540, Annotated_BL225C.CDS.11281

Subsystem: Propanoate metabolism